Roseibacterium-elongatum (paromita98/RECONSTRUCTION-OF-GENOME-SCALE-METABOLIC-MODEL): L-arginine degradation I (arginase pathway)
Organism: Roseicyclus elongatus
9 reactions and 4 genes.

1. L-Arginine amidinohydrolase, EC 3.5.3.1
   H2O + L-Arginine -> Urea + Ornithine  (cytosol)

2. L-Ornithine:2-oxo-acid aminotransferase, EC 2.6.1.13
   2-Oxoglutarate + Ornithine <-> L-Glutamate + L-Glutamate5-semialdehyde  (cytosol)

3. L-Glutamate 5-semialdehyde:NAD+ oxidoreductase, EC 1.2.1.88, 1.5.1.12
   H2O + NAD + L-Glutamate5-semialdehyde -> 2 H+ + NADH + L-Glutamate  (cytosol)
   Genes: NZ_CP004372_1_2198498_2197077 or NZ_CP004372_1_2948717_2951722 or NZ_CP004372_1_3537424_3536006 or NZ_CP004372_1_776110_774680

4. L-ornithine:2-oxoglutarate aminotransferase, EC 2.6.1.13
   2-Oxoglutarate + Ornithine -> H2O + H+ + L-Glutamate + 3,4-Dihydro-2H-Pyrrole-2-carboxylate  (cytosol)

5. (S)-1-pyrroline-5-carboxylate:NAD+ oxidoreductase, EC 1.2.1.88, 1.5.1.12
   2 H2O + NAD + 1-Pyrroline-5-carboxylate -> H+ + NADH + L-Glutamate  (cytosol)
   Genes: NZ_CP004372_1_2198498_2197077 or NZ_CP004372_1_2948717_2951722 or NZ_CP004372_1_3537424_3536006 or NZ_CP004372_1_776110_774680

6. (S)-1-pyrroline-5-carboxylate:NADP+ oxidoreductase, EC 1.2.1.88, 1.5.1.12
   2 H2O + NADP + 1-Pyrroline-5-carboxylate -> H+ + L-Glutamate + NADPH  (cytosol)
   Genes: NZ_CP004372_1_2198498_2197077 or NZ_CP004372_1_2948717_2951722 or NZ_CP004372_1_3537424_3536006 or NZ_CP004372_1_776110_774680

7. L-1-Pyrroline-3-hydroxy-5-carboxylate:NAD+ oxidoreductase, EC 1.2.1.88, 1.5.1.12
   2 H2O + NAD + 3-Hydroxy-L-1-pyrroline-5-carboxylate <-> H+ + NADH + 4-Hydroxy-L-glutamate  (cytosol)
   Genes: NZ_CP004372_1_2198498_2197077 or NZ_CP004372_1_2948717_2951722 or NZ_CP004372_1_3537424_3536006 or NZ_CP004372_1_776110_774680

8. L-1-Pyrroline-3-hydroxy-5-carboxylate:NADP+ oxidoreductase, EC 1.2.1.88, 1.5.1.12
   2 H2O + NADP + 3-Hydroxy-L-1-pyrroline-5-carboxylate <-> H+ + NADPH + 4-Hydroxy-L-glutamate  (cytosol)
   Genes: NZ_CP004372_1_2198498_2197077 or NZ_CP004372_1_2948717_2951722 or NZ_CP004372_1_3537424_3536006 or NZ_CP004372_1_776110_774680

9. L-erythro-4-Hydroxyglutamate:NAD+ oxidoreductase, EC 1.5.5.2
   2 H+ + NADH + 4-Hydroxy-L-glutamate <-> H2O + NAD + L-4-Hydroxyglutamatesemialdehyde  (cytosol)
   Genes: NZ_CP004372_1_2198498_2197077 or NZ_CP004372_1_2948717_2951722 or NZ_CP004372_1_3537424_3536006 or NZ_CP004372_1_776110_774680

Genes: NZ_CP004372_1_2198498_2197077, NZ_CP004372_1_2948717_2951722, NZ_CP004372_1_3537424_3536006, NZ_CP004372_1_776110_774680